Phenylalanine, tyrosine and tryptophan biosynthesis in an organism or community that the file does not name
Subsystem of 1496.2545.PATRIC.KEGGprot.bhi (csbl/cdifficile_diet_interactions), a genome-scale metabolic model of an organism or community that the file does not name. It holds 18 reactions and 23 genes.
The model file names no subsystems; reactions are grouped by the subsystem or pathway that their identifiers have in BiGG, VMH, KEGG or MetaCyc, so a group may be only a fragment of its pathway.
The model names genes by KEGG entries, such as cdc:CD196_1756. These are probably homologs, not this organism's own genes.

1. L-Arogenate hydro-lyase (decarboxylating), EC 4.2.1.51, 4.2.1.91
   Pretyrosine + H+ → L-Phenylalanine + H2O + CO2  (cytosol)
   Genes: cdc:CD196_1756 or fva:FV113G1_16900 or dho:Dia5BBH33_14200 or alq:C7Y71_000395 or lne:FZC33_18180 or spt:SPA1000

2. Shikimate 5-Dehydrogenase, EC 1.1.1.25, 1.1.1.282
   Shikimate + NADP ⇌ 3-Dehydroshikimate + NADPH + H+  (cytosol)
   Genes: ptp:RCA23_c30470 or fpla:A4U99_01790 or cdc:CD196_2549 or cdc:CD196_1757

3. shikimate:NAD+ 3-oxidoreductase, EC 1.1.1.-, 1.1.1.282
   NAD + Shikimate ⇌ NADH + H+ + 3-Dehydroshikimate  (cytosol)
   Genes: cdc:CD196_2549

4. 3-DEHYDROQUINATE-DEHYDRATASE-RXN, EC 4.2.1.10
   5-Dehydroquinate ⇌ H2O + 3-Dehydroshikimate  (cytosol)
   Genes: cdc:CD196_2081

5. Dahpsyn-Rxn.N, EC 2.5.1.54, 4.1.2.15
   H2O + Phosphoenolpyruvate + D-Erythrose4-phosphate → DAHP + Phosphate  (cytosol)
   Genes: cdc:CD196_1752 or cdc:CD196_1325

6. 3-Dehydroquinate-Synthase-Rxn.D, EC 4.2.3.4
   DAHP → Phosphate + 5-Dehydroquinate  (cytosol)
   Genes: cdf:CD630_18330

7. L-quinate:NADP+ 3-oxidoreductase, EC 1.1.1.282
   Quinate + NADP ⇌ 5-Dehydroquinate + NADPH + H+  (cytosol)
   Genes: cdc:CD196_2549

8. L-Quinate:Nad+ 3-Oxidoreductase, EC 1.1.1.24, 1.1.1.282
   Quinate + NAD ⇌ 5-Dehydroquinate + NADH + H+  (cytosol)
   Genes: cdc:CD196_2549

9. L-arogenate:2-oxoglutarate aminotransferase, EC 2.6.1.57, 2.6.1.78
   Oxaloacetate + Pretyrosine ⇌ L-Aspartate + Prephenate  (cytosol)
   Genes: mdv:C5Q96_00430 or cdc:CD196_2223

10. Prephenate Dehydratase, EC 4.2.1.51, 4.2.1.91
   Prephenate + H+ → Phenylpyruvate + H2O + CO2  (cytosol)
   Genes: cdc:CD196_1756 or fva:FV113G1_16900 or dho:Dia5BBH33_14200 or alq:C7Y71_000395 or lne:FZC33_18180 or spt:SPA1000

11. Prephenate Dehydrogenase, EC 1.3.1.12
   NAD + Prephenate → p-hydroxyphenylpyruvate + NADH + CO2  (cytosol)
   Genes: cdf:CD630_18390

12. ATP:shikimate 3-phosphotransferase, EC 2.7.1.71
   ATP + Shikimate ⇌ ADP + H+ + 3-phosphoshikimate  (cytosol)
   Genes: cdf:CD630_18380

13. 3-Phosphoshikimate 1-Carboxyvinyltransferase, EC 2.5.1.19
   3-phosphoshikimate + Phosphoenolpyruvate → 5-O--1-Carboxyvinyl-3-phosphoshikimate + Phosphate  (cytosol)
   Genes: cdc:CD196_1754

14. Chorismate Synthase, EC 4.2.3.5
   5-O--1-Carboxyvinyl-3-phosphoshikimate → Phosphate + Chorismate  (cytosol)
   Genes: cdc:CD196_1755

15. Chorismate Mutase, EC 5.4.99.5
   Chorismate → Prephenate  (cytosol)
   Genes: cdc:CD196_1756

16. ANS, EC 4.1.3.27
   L-Glutamine + Chorismate → Pyruvate + L-Glutamate + H+ + Anthranilate  (cytosol)
   Genes: sen:SACE_5354 or bba:Bd0234

17. ANPRT, EC 2.4.2.18
   Anthranilate + PRPP → N-5-phosphoribosyl-anthranilate + PPi + H+  (cytosol)
   Genes: daa:AKL17_1428

18. Chorismate Pyruvate-Lyase (Amino-Accepting; Anthranilate-Forming), EC 4.1.3.27
   NH3 + Chorismate → H2O + Pyruvate + H+ + Anthranilate  (cytosol)
   Genes: sen:SACE_5354 or bba:Bd0234

Genes: cdc:CD196_1756, fva:FV113G1_16900, dho:Dia5BBH33_14200, alq:C7Y71_000395, lne:FZC33_18180, spt:SPA1000, ptp:RCA23_c30470, fpla:A4U99_01790, cdc:CD196_2549, cdc:CD196_1757, cdc:CD196_1752, cdc:CD196_1325, cdf:CD630_18390, cdc:CD196_1754, sen:SACE_5354, bba:Bd0234, daa:AKL17_1428, mdv:C5Q96_00430, cdc:CD196_2223, cdc:CD196_1755, cdc:CD196_2081, cdf:CD630_18380, cdf:CD630_18330